Cardiolipin Biosynthesis CL(18:1(9Z)/18:4(6Z,9Z,12Z,15Z)/22:5(4Z,7Z,10Z,13Z,16Z)/16:1(9Z)) (SMP0653598)

Organism: Rattus norvegicus
Category: Metabolite Pathway / Metabolic

Description
Cardiolipin (CL) is an important component of the inner mitochondrial membrane where it constitutes about 20% of the total lipid composition. It is essential for the optimal function of numerous enzymes that are involved in mitochondrial energy metabolism (Wikipedia). Cardiolipin biosynthesis occurs mainly in the mitochondria, but there also exists an alternative synthesis route for CDP-diacylglycerol that takes place in the endoplasmic reticulum. This second route may supplement this pathway. All membrane-localized enzymes are coloured dark green in the image. First, dihydroxyacetone phosphate (or glycerone phosphate) from glycolysis is used by the cytosolic enzyme glycerol-3-phosphate dehydrogenase [NAD(+)] to synthesize sn-glycerol 3-phosphate. Second, the mitochondrial outer membrane enzyme glycerol-3-phosphate acyltransferase esterifies an acyl-group to the sn-1 position of sn-glycerol 3-phosphate to form 1-acyl-sn-glycerol 3-phosphate (lysophosphatidic acid or LPA). Third, the enzyme 1-acyl-sn-glycerol-3-phosphate acyltransferase converts LPA into phosphatidic acid (PA or 1,2-diacyl-sn-glycerol 3-phosphate) by esterifying an acyl-group to the sn-2 position of the glycerol backbone. PA is then transferred to the inner mitochondrial membrane to continue cardiolipin synthesis. Fourth, magnesium-dependent phosphatidate cytidylyltransferase catalyzes the conversion of PA into CDP-diacylglycerol. Fifth, CDP-diacylglycerol--glycerol-3-phosphate 3-phosphatidyltransferase synthesizes phosphatidylglycerophosphate (PGP). Sixth, phosphatidylglycerophosphatase and protein-tyrosine phosphatase dephosphorylates PGP to form phosphatidylglycerol (PG). Last, cardiolipin synthase catalyzes the synthesis of cardiolipin by transferring a phosphatidyl group from a second CDP-diacylglycerol to PG. It requires a divalent metal cation cofactor.

References
PMID 15057822, PMID 22673903, PMID 15489334, PMID 15632090